Transport in Sphingomonas sanxanigenens DSM 19645 = NX02
Subsystem of KBase model GCF_000512205.2, a genome-scale metabolic model of Sphingomonas sanxanigenens DSM 19645 = NX02. It holds 60 reactions and 70 genes.
The model file names no subsystems; reactions are grouped by the subsystem or pathway that their identifiers have in BiGG, VMH, KEGG or MetaCyc, so a group may be only a fragment of its pathway.

1. Transport of dicarboxylates, extracellular (rxn05561_c0), EC 2.A.56.-.-
   H+ [extracellular space] + Fumarate [extracellular space] <-> H+ [cytosol] + Fumarate [cytosol]
   Genes: NX02_RS24685 and NX02_RS16955

2. Transport of succinate, extracellular (rxn05654_c0), EC 2.A.56.-.-
   Succinate [extracellular space] + H+ [extracellular space] <-> Succinate [cytosol] + H+ [cytosol]
   Genes: NX02_RS24685 and NX02_RS16955

3. Lead (Pb+2) ABC transporter (rxn10344_c0)
   H2O [cytosol] + ATP [cytosol] + Pb [cytosol] -> ADP [cytosol] + Phosphate [cytosol] + H+ [cytosol] + Pb [extracellular space]
   Genes: NX02_RS30120 and NX02_RS29405 and NX02_RS08830 and NX02_RS29410 and NX02_RS02405 and NX02_RS29885 and NX02_RS29685 and NX02_RS05675

4. oligopeptide-transporting ATPase (rxn05542_c0), EC 3.6.3.23, 3.A.1.5.-
   H2O [cytosol] + ATP [cytosol] + L-alanylglycine [extracellular space] -> ADP [cytosol] + Phosphate [cytosol] + H+ [cytosol] + L-alanylglycine [cytosol]
   Genes: NX02_RS15065 or NX02_RS25720 or NX02_RS15060 or (NX02_RS15045 and NX02_RS29635) or (NX02_RS10600 and NX02_RS10595)

5. Dipeptide transport via ABC system (ala-thr) (rxn05545_c0), EC 3.A.1.5.-
   H2O [cytosol] + ATP [cytosol] + ala-L-Thr-L [extracellular space] -> ADP [cytosol] + Phosphate [cytosol] + H+ [cytosol] + ala-L-Thr-L [cytosol]
   Genes: NX02_RS15065 or NX02_RS25720 or NX02_RS15060 or (NX02_RS15045 and NX02_RS29635) or (NX02_RS10600 and NX02_RS10595)

6. phosphate ABC transporter permease protein (rxn11268_c0)
   PPi [cytosol] + H+ [cytosol] -> PPi [extracellular space] + H+ [extracellular space]
   Genes: NX02_RS00335 or NX02_RS01675

7. Dipeptide transport via ABC system (ala-glu) (rxn05541_c0), EC 3.A.1.5.-
   H2O [cytosol] + ATP [cytosol] + ala-L-glu-L [extracellular space] -> ADP [cytosol] + Phosphate [cytosol] + H+ [cytosol] + ala-L-glu-L [cytosol]
   Genes: NX02_RS15065 or NX02_RS25720 or NX02_RS15060 or (NX02_RS15045 and NX02_RS29635) or (NX02_RS10600 and NX02_RS10595)

8. salicin transport via PEP:Pyr PTS (rxn05647_c0)
   Phosphoenolpyruvate [cytosol] + Salicin [extracellular space] <-> Pyruvate [cytosol] + Salicin-6P [cytosol]
   Genes: NX02_RS20325

9. oligopeptide-transporting ATPase (rxn05539_c0), EC 3.6.3.23, 3.A.1.5.-
   H2O [cytosol] + ATP [cytosol] + Cys-Gly [extracellular space] -> ADP [cytosol] + Phosphate [cytosol] + H+ [cytosol] + Cys-Gly [cytosol]
   Genes: NX02_RS15065 or NX02_RS25720 or NX02_RS15060 or (NX02_RS15045 and NX02_RS29635) or (NX02_RS10600 and NX02_RS10595)

10. transport of (r)-3-hydroxybutanoate [extraorganism-cytosol](passive) (rxn12405_c0)
   (R)-3-Hydroxybutanoate [extracellular space] <-> (R)-3-Hydroxybutanoate [cytosol]
   Genes: NX02_RS27385

11. Ammonia transport via diffusion (rxn05466_c0)
   NH3 [extracellular space] <-> NH3 [cytosol]
   Genes: NX02_RS14930 and NX02_RS22020

12. oligopeptide-transporting ATPase (rxn05535_c0), EC 3.6.3.23, 3.A.1.5.-
   H2O [cytosol] + ATP [cytosol] + Gly-Met [extracellular space] -> ADP [cytosol] + Phosphate [cytosol] + H+ [cytosol] + Gly-Met [cytosol]
   Genes: NX02_RS15065 or NX02_RS25720 or NX02_RS15060 or (NX02_RS15045 and NX02_RS29635) or (NX02_RS10600 and NX02_RS10595)

13. cytochrome oxidase bo3 (ubiquinol-8: 2.5 protons) (rxn10113_c0)
   0.5 O2 [cytosol] + 2.5 H+ [cytosol] + Ubiquinol-8 [cytosol] -> H2O [cytosol] + 2.5 H+ [extracellular space] + Ubiquinone-8 [cytosol]
   Genes: NX02_RS27340 or NX02_RS27350 or NX02_RS27355 or NX02_RS27345 or (NX02_RS11980 and NX02_RS11975) or NX02_RS22115 or (NX02_RS00400 and NX02_RS00395) or (NX02_RS11970 and NX02_RS11965 and NX02_RS14825)

14. Hexadecanoate transport via proton symport (rxn10162_c0)
   H+ [extracellular space] + Palmitate [extracellular space] <-> H+ [cytosol] + Palmitate [cytosol]
   Genes: NX02_RS02230

15. oligopeptide-transporting ATPase (rxn05533_c0), EC 3.6.3.23, 3.A.1.5.-
   H2O [cytosol] + ATP [cytosol] + ala-L-asp-L [extracellular space] -> ADP [cytosol] + Phosphate [cytosol] + H+ [cytosol] + ala-L-asp-L [cytosol]
   Genes: NX02_RS15065 or NX02_RS25720 or NX02_RS15060 or (NX02_RS15045 and NX02_RS29635) or (NX02_RS10600 and NX02_RS10595)

16. Gly-Phe ABC transporters (rxn12850_c0), EC 3.A.1.5.-
   H2O [cytosol] + ATP [cytosol] + Gly-Phe [extracellular space] -> ADP [cytosol] + Phosphate [cytosol] + H+ [cytosol] + Gly-Phe [cytosol]
   Genes: NX02_RS15065 or NX02_RS25720 or NX02_RS15060 or (NX02_RS15045 and NX02_RS29635) or (NX02_RS10600 and NX02_RS10595)

17. Gly-Cys ABC transporters (rxn12848_c0), EC 3.A.1.5.-
   H2O [cytosol] + ATP [cytosol] + Gly-Cys [extracellular space] -> ADP [cytosol] + Phosphate [cytosol] + H+ [cytosol] + Gly-Cys [cytosol]
   Genes: NX02_RS15065 or NX02_RS25720 or NX02_RS15060 or (NX02_RS15045 and NX02_RS29635) or (NX02_RS10600 and NX02_RS10595)

18. oligopeptide-transporting ATPase (rxn05547_c0), EC 3.6.3.23, 3.A.1.5.-
   H2O [cytosol] + ATP [cytosol] + Gly-Gln [extracellular space] -> ADP [cytosol] + Phosphate [cytosol] + H+ [cytosol] + Gly-Gln [cytosol]
   Genes: NX02_RS15065 or NX02_RS25720 or NX02_RS15060 or (NX02_RS15045 and NX02_RS29635) or (NX02_RS10600 and NX02_RS10595)

19. allantoin transport in via proton symport (rxn05682_c0)
   H+ [extracellular space] + Allantoin [extracellular space] <-> H+ [cytosol] + Allantoin [cytosol]
   Genes: NX02_RS16665

20. ATP phosphohydrolase (vitamin B12-importing) (rxn05515_c0), EC 3.6.3.33
   H2O [cytosol] + ATP [cytosol] + Vitamin B12r [extracellular space] -> ADP [cytosol] + Phosphate [cytosol] + H+ [cytosol] + Vitamin B12r [cytosol]
   Genes: NX02_RS14450 and NX02_RS14445 and NX02_RS14440

21. cytosine transport in via proton symport (rxn05527_c0)
   H+ [extracellular space] + Cytosine [extracellular space] <-> H+ [cytosol] + Cytosine [cytosol]
   Genes: NX02_RS16665

22. Thiamine transporter (rxn09657_c0)
   H+ [extracellular space] + Thiamin [extracellular space] <-> H+ [cytosol] + Thiamin [cytosol]
   Genes: NX02_RS16665

23. monosaccharide-transporting ATPase (rxn05549_c0), EC 3.6.3.17
   H2O [cytosol] + ATP [cytosol] + Thyminose [extracellular space] -> ADP [cytosol] + Phosphate [cytosol] + H+ [cytosol] + Thyminose [cytosol]
   Genes: NX02_RS19420 and NX02_RS19415 and NX02_RS19405

24. Arsenate transporter (rxn05506_c0)
   Arsenate [cytosol] -> Arsenate [extracellular space]
   Genes: NX02_RS20670

25. Inorganic phosphate transporter (rxn05312_c0), EC 2.A.20.-.-
   Phosphate [cytosol] + H+ [cytosol] -> Phosphate [extracellular space] + H+ [extracellular space]
   Genes: NX02_RS00335 or NX02_RS01675

26. ZN2t4 (rxn05315_c0)
   Zn2+ [cytosol] + H+ [extracellular space] + K+ [extracellular space] <-> Zn2+ [extracellular space] + H+ [cytosol] + K+ [cytosol]
   Genes: NX02_RS02045 and NX02_RS27930 and NX02_RS30125

27. Gly-Try ABC transporters (rxn12851_c0), EC 3.A.1.5.-
   H2O [cytosol] + ATP [cytosol] + Gly-Tyr [extracellular space] -> ADP [cytosol] + Phosphate [cytosol] + H+ [cytosol] + Gly-Tyr [cytosol]
   Genes: NX02_RS15065 or NX02_RS25720 or NX02_RS15060 or (NX02_RS15045 and NX02_RS29635) or (NX02_RS10600 and NX02_RS10595)

28. Proton sodium antiport (rxn05209_c0)
   H+ [cytosol] + Na+ [extracellular space] <-> H+ [extracellular space] + Na+ [cytosol]
   Genes: NX02_RS24785 or (NX02_RS14145 and NX02_RS09495 and NX02_RS23790) or (NX02_RS14145 and NX02_RS09495 and NX02_RS03185 and NX02_RS23790)

29. Tetradecanoate transport via proton symport (rxn10163_c0)
   H+ [extracellular space] + Myristic acid [extracellular space] <-> H+ [cytosol] + Myristic acid [cytosol]
   Genes: NX02_RS02230

30. D-glucarate transport via proton symport, reversible (rxn05572_c0), EC 2.A.3.1.-
   H+ [extracellular space] + D-Glucarate [extracellular space] <-> H+ [cytosol] + D-Glucarate [cytosol]
   Genes: NX02_RS19225

31. cobalt transport in/out via permease (no H+) (rxn10474_c0)
   Co2+ [cytosol] <-> Co2+ [extracellular space]
   Genes: NX02_RS29470 and NX02_RS01670 and NX02_RS22035

32. chlorideion transport out via diffusion (rxn10473_c0)
   Cl- [cytosol] <-> Cl- [extracellular space]
   Genes: NX02_RS16210

33. Transport of a-ketoglutarate, extracellular (rxn05493_c0), EC 2.A.1.6.-
   2-Oxoglutarate [extracellular space] + H+ [extracellular space] <-> 2-Oxoglutarate [cytosol] + H+ [cytosol]
   Genes: NX02_RS27485

34. oligopeptide-transporting ATPase (rxn05544_c0), EC 3.6.3.23, 3.A.1.5.-
   H2O [cytosol] + ATP [cytosol] + Ala-Leu [extracellular space] -> ADP [cytosol] + Phosphate [cytosol] + H+ [cytosol] + Ala-Leu [cytosol]
   Genes: NX02_RS15065 or NX02_RS25720 or NX02_RS15060 or (NX02_RS15045 and NX02_RS29635) or (NX02_RS10600 and NX02_RS10595)

35. cadminum transport out via antiport (rxn05517_c0)
   H+ [extracellular space] + K+ [extracellular space] + Cd2+ [cytosol] <-> H+ [cytosol] + K+ [cytosol] + Cd2+ [extracellular space]
   Genes: NX02_RS02045 and NX02_RS27930 and NX02_RS30125

36. oligopeptide-transporting ATPase (rxn05537_c0), EC 3.6.3.23
   H2O [cytosol] + ATP [cytosol] + gly-asp-L [extracellular space] -> ADP [cytosol] + Phosphate [cytosol] + H+ [cytosol] + gly-asp-L [cytosol]
   Genes: NX02_RS15065 or NX02_RS25720 or NX02_RS15060 or (NX02_RS15045 and NX02_RS29635) or (NX02_RS10600 and NX02_RS10595)

37. nitrate transport in via proton symport (rxn05627_c0)
   H+ [extracellular space] + Nitrate [extracellular space] <-> H+ [cytosol] + Nitrate [cytosol]
   Genes: NX02_RS23655

38. Hypoxanthine ion-coupled transport (rxn05201_c0)
   H+ [extracellular space] + HYXN [extracellular space] <-> H+ [cytosol] + HYXN [cytosol]
   Genes: NX02_RS01415

39. Dipeptide transport via ABC system (gly-pro-L) (rxn05538_c0), EC 3.A.1.5.-
   H2O [cytosol] + ATP [cytosol] + gly-pro-L [extracellular space] -> ADP [cytosol] + Phosphate [cytosol] + H+ [cytosol] + gly-pro-L [cytosol]
   Genes: NX02_RS15065 or NX02_RS25720 or NX02_RS15060 or (NX02_RS15045 and NX02_RS29635) or (NX02_RS10600 and NX02_RS10595)

40. sulfate transport in via proton symport (rxn05651_c0), EC 2.A.53.-.-
   Sulfate [extracellular space] + H+ [extracellular space] <-> Sulfate [cytosol] + H+ [cytosol]
   Genes: NX02_RS20765 and NX02_RS03425

41. cytochrome-c oxidase (H+/e- = 2) (rxn10043_c0), EC 1.9.3.1
   0.5 O2 [cytosol] + 6 H+ [cytosol] + 2 Cytochrome c2+ [cytosol] <-> H2O [cytosol] + 4 H+ [extracellular space] + 2 Cytochrome c3+ [cytosol]
   Genes: NX02_RS14410 and NX02_RS26360 and NX02_RS26365 and NX02_RS14415 and NX02_RS01910 and NX02_RS01915 and NX02_RS26380

42. D-ribose transport out via ABC system (rxn05644_c0), EC 3.A.1.2.-
   H2O [cytosol] + ATP [cytosol] + D-Ribose [cytosol] -> ADP [cytosol] + Phosphate [cytosol] + H+ [cytosol] + D-Ribose [extracellular space]
   Genes: NX02_RS19420 and NX02_RS19415 and NX02_RS19405

43. Gly-Leu ABC transporters (rxn12849_c0), EC 3.A.1.5.-
   H2O [cytosol] + ATP [cytosol] + Gly-Leu [extracellular space] -> ADP [cytosol] + Phosphate [cytosol] + H+ [cytosol] + Gly-Leu [cytosol]
   Genes: NX02_RS15065 or NX02_RS25720 or NX02_RS15060 or (NX02_RS15045 and NX02_RS29635) or (NX02_RS10600 and NX02_RS10595)

44. Biotin ABC transporter (rxn05223_c0)
   H2O [cytosol] + ATP [cytosol] + BIOT [extracellular space] -> ADP [cytosol] + Phosphate [cytosol] + H+ [cytosol] + BIOT [cytosol]
   Genes: NX02_RS11465

45. O2 transport via diffusion (rxn05468_c0)
   O2 [extracellular space] <-> O2 [cytosol]

46. Vitamin ABC transport (rxn05187_c0)
   H2O [cytosol] + ATP [cytosol] + Vitamin B12 [extracellular space] -> ADP [cytosol] + Phosphate [cytosol] + H+ [cytosol] + Vitamin B12 [cytosol]
   Genes: NX02_RS14450 and NX02_RS14445 and NX02_RS14440

47. Dipeptide transport via ABC system (gly-glu) (rxn05534_c0)
   H2O [cytosol] + ATP [cytosol] + gly-glu-L [extracellular space] -> ADP [cytosol] + Phosphate [cytosol] + H+ [cytosol] + gly-glu-L [cytosol]
   Genes: NX02_RS15065 or NX02_RS25720 or NX02_RS15060 or (NX02_RS15045 and NX02_RS29635) or (NX02_RS10600 and NX02_RS10595)

48. oligopeptide-transporting ATPase (rxn05540_c0), EC 3.6.3.23, 3.A.1.5.-
   H2O [cytosol] + ATP [cytosol] + Ala-Gln [extracellular space] -> ADP [cytosol] + Phosphate [cytosol] + H+ [cytosol] + Ala-Gln [cytosol]
   Genes: NX02_RS15065 or NX02_RS25720 or NX02_RS15060 or (NX02_RS15045 and NX02_RS29635) or (NX02_RS10600 and NX02_RS10595)

49. Uracil permease (rxn05197_c0), EC 2.A.40.-.-
   H+ [extracellular space] + Uracil [extracellular space] <-> H+ [cytosol] + Uracil [cytosol]
   Genes: NX02_RS16665

50. Dipeptide transport via ABC system (met-ala) (rxn05536_c0), EC 3.A.1.5.-
   H2O [cytosol] + ATP [cytosol] + met-L-ala-L [extracellular space] -> ADP [cytosol] + Phosphate [cytosol] + H+ [cytosol] + met-L-ala-L [cytosol]
   Genes: NX02_RS15065 or NX02_RS25720 or NX02_RS15060 or (NX02_RS15045 and NX02_RS29635) or (NX02_RS10600 and NX02_RS10595)

51. Dipeptide transport via ABC system (gly-asn) (rxn05546_c0), EC 3.A.1.5.-
   H2O [cytosol] + ATP [cytosol] + gly-asn-L [extracellular space] -> ADP [cytosol] + Phosphate [cytosol] + H+ [cytosol] + gly-asn-L [cytosol]
   Genes: NX02_RS15065 or NX02_RS25720 or NX02_RS15060 or (NX02_RS15045 and NX02_RS29635) or (NX02_RS10600 and NX02_RS10595)

52. Octadecanoate transport via proton symport (rxn10161_c0)
   H+ [extracellular space] + ocdca [extracellular space] <-> H+ [cytosol] + ocdca [cytosol]
   Genes: NX02_RS02230

53. oligopeptide-transporting ATPase (rxn05543_c0), EC 3.6.3.23, 3.A.1.5.-
   H2O [cytosol] + ATP [cytosol] + Ala-His [extracellular space] -> ADP [cytosol] + Phosphate [cytosol] + H+ [cytosol] + Ala-His [cytosol]
   Genes: NX02_RS15065 or NX02_RS25720 or NX02_RS15060 or (NX02_RS15045 and NX02_RS29635) or (NX02_RS10600 and NX02_RS10595)

54. Maltose permease MAL31 (rxn05605_c0), EC 2.A.56.-.-
   H+ [extracellular space] + L-Malate [extracellular space] <-> H+ [cytosol] + L-Malate [cytosol]
   Genes: NX02_RS24685 and NX02_RS16955

55. CO2 transporter via diffusion (rxn05467_c0)
   CO2 [extracellular space] <-> CO2 [cytosol]

56. transport of 4-hydroxybenzyl alcohol [extraorganism-cytosol](passive) (rxn12376_c0)
   4-Hydroxy-benzylalcohol [cytosol] -> 4-Hydroxy-benzylalcohol [extracellular space]

57. Copper transport via ABC system (rxn10481_c0)
   H2O [cytosol] + ATP [cytosol] + Cu2+ [extracellular space] -> ADP [cytosol] + Phosphate [cytosol] + Cu2+ [cytosol] + H+ [cytosol]
   Genes: NX02_RS30120 and NX02_RS29405 and NX02_RS08830 and NX02_RS29410 and NX02_RS02405 and NX02_RS29885 and NX02_RS29685 and NX02_RS05675

58. Copper-transporting ATPase (rxn05528_c0), EC 3.6.3.-, 3.6.3.4, 3.A.3.-.-
   H2O [cytosol] + ATP [cytosol] + Cu2+ [cytosol] -> ADP [cytosol] + Phosphate [cytosol] + Cu2+ [extracellular space] + H+ [cytosol]
   Genes: NX02_RS30120 and NX02_RS29405 and NX02_RS08830 and NX02_RS29410 and NX02_RS02405 and NX02_RS29885 and NX02_RS29685 and NX02_RS05675

59. Mg2+-importing ATPase (rxn10571_c0), EC 3.6.3.2, 7.2.2.m
   H2O [cytosol] + ATP [cytosol] + Mg [extracellular space] -> ADP [cytosol] + Phosphate [cytosol] + H+ [cytosol] + Mg [cytosol]

60. magnesium transport in/out via permease (no H+) (rxn05616_c0), EC 1.A.35.-.-
   Mg [cytosol] <-> Mg [extracellular space]
   Genes: NX02_RS22035 and NX02_RS01670 and NX02_RS29470